# Cardiolipin Biosynthesis CL(16:0/14:0/22:5(7Z,10Z,13Z,16Z,19Z)/22:6(4Z,7Z,10Z,13Z,16Z,19Z)) (SMP0205840)

Organism: Homo sapiens
Category: Metabolic

## Description
Cardiolipin (CL) is an important component of the inner mitochondrial membrane where it constitutes about 20% of the total lipid composition. It is essential for the optimal function of numerous enzymes that are involved in mitochondrial energy metabolism (Wikipedia). Cardiolipin biosynthesis occurs mainly in the mitochondria, but there also exists an alternative synthesis route for CDP-diacylglycerol that takes place in the endoplasmic reticulum. This second route may supplement this pathway. All membrane-localized enzymes are coloured dark green in the image. First, dihydroxyacetone phosphate (or glycerone phosphate) from glycolysis is used by the cytosolic enzyme glycerol-3-phosphate dehydrogenase [NAD(+)] to synthesize sn-glycerol 3-phosphate. Second, the mitochondrial outer membrane enzyme glycerol-3-phosphate acyltransferase esterifies an acyl-group to the sn-1 position of sn-glycerol 3-phosphate to form 1-acyl-sn-glycerol 3-phosphate (lysophosphatidic acid or LPA). Third, the enzyme 1-acyl-sn-glycerol-3-phosphate acyltransferase converts LPA into phosphatidic acid (PA or 1,2-diacyl-sn-glycerol 3-phosphate) by esterifying an acyl-group to the sn-2 position of the glycerol backbone. PA is then transferred to the inner mitochondrial membrane to continue cardiolipin synthesis. Fourth, magnesium-dependent phosphatidate cytidylyltransferase catalyzes the conversion of PA into CDP-diacylglycerol. Fifth, CDP-diacylglycerol--glycerol-3-phosphate 3-phosphatidyltransferase synthesizes phosphatidylglycerophosphate (PGP). Sixth, phosphatidylglycerophosphatase and protein-tyrosine phosphatase dephosphorylates PGP to form phosphatidylglycerol (PG). Last, cardiolipin synthase catalyzes the synthesis of cardiolipin by transferring a phosphatidyl group from a second CDP-diacylglycerol to PG. It requires a divalent metal cation cofactor.

## Reactions among these elements
1. Dihydroxyacetone phosphate + NADH => Glycerol 3-phosphate + NAD; catalysed by Glycerol-3-phosphate dehydrogenase [NAD(+)], cytoplasmic (GPD1)

## Proteins
Glycerol-3-phosphate dehydrogenase [NAD(+)], cytoplasmic (GPD1, P21695); 1-Acyl-sn-glycerol-3-phosphate acyltransferase epsilon (AGPAT5, Q9NUQ2); Phosphatidate cytidylyltransferase 2 (CDS2, O95674); CDP-diacylglycerol--glycerol-3-phosphate 3-phosphatidyltransferase, mitochondrial (PGS1, Q32NB8); Phosphatidylglycerophosphatase and protein-tyrosine phosphatase 1 (PTPMT1, Q8WUK0); Cardiolipin synthase (CRLS1, Q9UJA2); Glycerol-3-phosphate acyltransferase

## Genes in the diagram
GPAM

## Metabolites
CDP-DG(16:0/14:0); CDP-DG(22:5(7Z,10Z,13Z,16Z,19Z)/22:6(4Z,7Z,10Z,13Z,16Z,19Z)); Coenzyme A; Cytidine monophosphate; Cytidine triphosphate; Dihydroxyacetone phosphate; Glycerol 3-phosphate; Hydrogen Ion; LysoPA(16:0/0:0); NAD; NADH; PA(16:0/14:0); PG(16:0/16:0); PGP(16:0/14:0); Phosphate; Pyrophosphate; Tetradecanoyl-CoA ; Water

## References
PMID 16678169, PMID 21173190, PMID 22409430, PMID 18238778, PMID 16460752, PMID 24549054, PMID 7772607, PMID 14702039, PMID 17974005